Reactions with no subsystem in Bacillus megaterium (strain ATCC 12872 / QMB1551) (part 7 of 7)
Subsystem of Path2Models BMID000000140553, a genome-scale metabolic model of Bacillus megaterium (strain ATCC 12872 / QMB1551). It holds 934 reactions and 754 genes.

- 2 a biotinylated [BCCP monomer] ⇌ a biotinylated [BCCP dimer] in the intracellular. MNXR22800_i, no gene assigned.
- H(+) + butyrate + 1,2-dibutyrin ⇌ tributyrin + H2O in the intracellular. MNXR10776_i (EC 3.1.1.13, 3.1.1.2, 3.1.1.3), encoded by MetaCyc_GHSY_3761_MONOMER.
- H(+) + guanosine 3',5'-bis(diphosphate) + AMP ⇌ ATP + GDP(2-) in the intracellular. MNXR55552_i (EC 2.7.6.5), encoded by MetaCyc_GHSY_728_MONOMER or MetaCyc_GHSY_2426_MONOMER or MetaCyc_GHSY_4631_MONOMER.
- H2O + dGDP + an oxidized NrdH glutaredoxin-like protein ⇌ GDP(2-) + a reduced NrdH glutaredoxin-like protein in the intracellular. MNXR63988_i (EC 1.17.4.-), no gene assigned.
- H2O + dADP + an oxidized NrdH glutaredoxin-like protein ⇌ ADP + a reduced NrdH glutaredoxin-like protein in the intracellular. MNXR63987_i (EC 1.17.4.-), no gene assigned.
- CDP + an oxidized NrdH glutaredoxin-like protein ⇌ H2O + dCDP + a reduced NrdH glutaredoxin-like protein in the intracellular. MNXR62119_i (EC 1.17.4.-), no gene assigned.
- UDP + a reduced NrdH glutaredoxin-like protein ⇌ H2O + dUDP + an oxidized NrdH glutaredoxin-like protein in the intracellular. MNXR63986_i (EC 1.17.4.-), no gene assigned.
- adenosylcobinamide + GTP ⇌ adenosylcobinamide phosphate(1-) + GDP(2-) + H(+) in the intracellular. RXN-14063, no gene assigned.
- H(+) + a purine diphosphate + adenosylcobinamide phosphate(1-) ⇌ a purine triphosphate + adenosylcobinamide in the intracellular. MNXR61609_i (EC 2.7.1.156), encoded by MetaCyc_GHSY_1997_MONOMER.
- H(+) + adenosylcobinamide + ADP + phosphate ⇌ 1-amino-propan-2-ol + ATP + adenosylcobyrate in the intracellular. MNXR61842_i (EC 6.3.1.10), encoded by MetaCyc_GHSY_1995_MONOMER.
- H(+) + isobutyryl-CoA + FAD ⇌ H(+) + FADH2 + methylacrylyl-CoA in the intracellular. MNXR62024_i (EC 1.3.8.-), no gene assigned.
- H2O + methylacrylyl-CoA ⇌ 3-hydroxy-2-methylpropanoyl-CoA(4-) in the intracellular. MNXR62029_i (EC 4.2.1.17), encoded by MetaCyc_GHSY_5007_MONOMER or MetaCyc_GHSY_572_MONOMER or MetaCyc_GHSY_610_MONOMER or MetaCyc_GHSY_2358_MONOMER or MetaCyc_GHSY_2364_MONOMER or MetaCyc_GHSY_4292_MONOMER.
- H(+) + CoA + 3-hydroxy-2-isobutyrate ⇌ 3-hydroxy-2-methylpropanoyl-CoA(4-) + H2O in the intracellular. 3-Hydroxy-2-methylpropanoyl-CoA hydrolase (EC 3.1.2.4), encoded by MetaCyc_GHSY_2358_MONOMER.
- H2O + a phosphoprotein ⇌ protein polypeptide chain + phosphate in the intracellular. Phosphoprotein phosphohydrolase (EC 3.1.3.16), encoded by MetaCyc_GHSY_1115_MONOMER or MetaCyc_GHSY_4236_MONOMER or MetaCyc_GHSY_86_MONOMER.
- ATP + protein polypeptide chain ⇌ a phosphoprotein + ADP in the intracellular. ATP:protein phosphotransferase (EC 2.7.1.13, 2.7.11.1, 2.7.11.10, 2.7.11.11, 2.7.11.12, 2.7.11.13, 2.7.11.17, 2.7.11.21, 2.7.11.22, 2.7.11.24, 2.7.11.25, 2.7.11.30, 2.7.11.8, 2.7.11.9, 2.7.12.1, 2.7.12.2), encoded by MetaCyc_GHSY_88_MONOMER or MetaCyc_GHSY_231_MONOMER or MetaCyc_GHSY_234_MONOMER or MetaCyc_GHSY_443_MONOMER or MetaCyc_GHSY_4031_MONOMER or MetaCyc_GHSY_4235_MONOMER or MetaCyc_GHSY_1723_MONOMER or MetaCyc_GHSY_4392_MONOMER.
- a dolichyl β-D-mannosyl phosphate + protein polypeptide chain ⇌ a dolichyl phosphate + an O-D-mannosyl-protein in the intracellular. MNXR61518_i (EC 2.4.1.109), encoded by MetaCyc_GHSY_2114_MONOMER.
- H2O + protein polypeptide chain ⇌ aspartate(1-) + protein polypeptide chain in the intracellular. MNXR61766_i (EC 3.4.19.5), encoded by MetaCyc_GHSY_1622_MONOMER.
- a DNA containing 6-O-methylguanine + peptidyl-cysteine ⇌ DNA (without 6-O-methylguanine) + a protein-S-methyl-L-cysteine in the intracellular. MNXR61487_i (EC 2.1.1.63), encoded by MetaCyc_GHSY_1244_MONOMER or MetaCyc_GHSY_3361_MONOMER.
- keto-D-fructuronate ⇌ D-glucuronate in the intracellular. MNXR61965_i (EC 5.3.1.12), encoded by MetaCyc_GHSY_3434_MONOMER.
- (6R)-5,10-methylenetetrahydrofolate + H2O ⇌ formaldehyde + (6S)-5,6,7,8-tetrahydrofolate in the intracellular. R09093, no gene assigned.
- 2 H2O + formaldehyde ⇌ methanol + hydrogen peroxide in the intracellular. methanol:hydrogen-peroxide oxidoreductase (EC 1.11.1.21, 1.11.1.6, 1.11.1.7), encoded by BMQ_1757 or BMQ_3011 or BMQ_3941 or BMQ_5240.
- H2O + methyl β-D-glucoside 6-phosphate ⇌ methanol + beta-D-glucose 6-phosphate(2-) in the intracellular. MNXR63976_i (EC 3.2.1.86), encoded by MetaCyc_GHSY_772_MONOMER or MetaCyc_GHSY_1015_MONOMER or MetaCyc_GHSY_3354_MONOMER.
- beta-D-fructofuranose + beta-D-glucose 6-phosphate(2-) ⇌ sucrose 6(F)-phosphate(2-) + H2O in the intracellular. MNXR19759_i (EC 3.2.1.26), encoded by MetaCyc_GHSY_1584_MONOMER or MetaCyc_GHSY_3860_MONOMER.
- H2O + alpha,alpha-trehalose 6-phosphate(2-) ⇌ beta-D-glucose + beta-D-glucose 6-phosphate(2-) in the intracellular. MNXR24841_i (EC 3.2.1.93), encoded by MetaCyc_GHSY_957_MONOMER.
- beta-D-glucose + 1(F)-beta-D-fructosylsucrose ⇌ sucrose in the intracellular. MNXR63188_i (EC 2.4.1.99), no gene assigned.
- sucrose + 1(F)-beta-D-fructosylsucrose ⇌ sucrose + 6G-kestotriose in the intracellular. MNXR63190_i (EC 2.4.1.-), no gene assigned.
- 2 1(F)-beta-D-fructosylsucrose ⇌ sucrose + 1,1-kestotetraose in the intracellular. MNXR63189_i (EC 2.4.1.100), no gene assigned.
- sucrose + 6-kestotriose ⇌ 6,6-kestotetraose + beta-D-glucose in the intracellular. MNXR63685_i (EC 2.4.1.10), encoded by MetaCyc_GHSY_1554_MONOMER or MetaCyc_GHSY_1586_MONOMER.
- H2O + alpha-lactose ⇌ beta-D-glucose + beta-D-galactose in the intracellular. MNXR61892_i (EC 3.2.1.108, 3.2.1.23), encoded by MetaCyc_GHSY_1900_MONOMER or MetaCyc_GHSY_2169_MONOMER.
- H2O + 3'-ketolactose ⇌ beta-D-glucose + 3-keto-beta-D-galactose in the intracellular. 3-Ketolactose galactohydrolase (EC 3.2.1.23), encoded by MetaCyc_GHSY_1900_MONOMER or MetaCyc_GHSY_2169_MONOMER.
- H2O + linustatin ⇌ beta-D-glucose + linamarin in the intracellular. MNXR63103_i (EC 3.2.1.21), encoded by MetaCyc_GHSY_1607_MONOMER or MetaCyc_GHSY_3367_MONOMER.
- H2O + (R)-4-hydroxymandelonitrile beta-D-glucoside ⇌ beta-D-glucose + hydrogen cyanide + 4-hydroxybenzaldehyde in the intracellular. MNXR63102_i (EC 3.2.1.21), encoded by MetaCyc_GHSY_1607_MONOMER or MetaCyc_GHSY_3367_MONOMER.
- 2 beta-D-glucose ⇌ beta-cellobiose + H2O in the intracellular. cellobiose glucohydrolase (EC 3.2.1.108, 3.2.1.21, 3.2.1.74), encoded by MetaCyc_GHSY_1607_MONOMER or MetaCyc_GHSY_3367_MONOMER.
- beta-D-glucose + a non glucosylated glucose acceptor ⇌ beta-D-glucoside + H2O in the intracellular. MNXR49061_i (EC 3.2.1.21), encoded by MetaCyc_GHSY_1607_MONOMER or MetaCyc_GHSY_3367_MONOMER.
- H2O + cis-beta-D-glucosyl-2-hydroxycinnamate ⇌ beta-D-glucose + cis-2-coumarate in the intracellular. MNXR23025_i (EC 3.2.1.21), encoded by MetaCyc_GHSY_1607_MONOMER or MetaCyc_GHSY_3367_MONOMER.
- H2O + neolinustatin ⇌ beta-D-glucose + lotaustralin in the intracellular. MNXR63104_i (EC 3.2.1.21), encoded by MetaCyc_GHSY_1607_MONOMER or MetaCyc_GHSY_3367_MONOMER.
- H2O + 6-phosphonato-beta-D-glucosyl-(1->4)-D-glucose(2-) ⇌ beta-D-glucose + beta-D-glucose 6-phosphate(2-) in the intracellular. MNXR61839_i (EC 3.2.1.86), encoded by MetaCyc_GHSY_772_MONOMER or MetaCyc_GHSY_1015_MONOMER or MetaCyc_GHSY_3354_MONOMER.
- H2O + beta-melibiose ⇌ beta-D-glucose + alpha-D-galactose in the intracellular. MNXR20123_i (EC 3.2.1.22), encoded by MetaCyc_GHSY_457_MONOMER or MetaCyc_GHSY_2753_MONOMER.
- beta-D-glucose + 1,6-kestotetraose ⇌ sucrose + 1(F)-beta-D-fructosylsucrose in the intracellular. MNXR63192_i (EC 2.4.1.10), encoded by MetaCyc_GHSY_1554_MONOMER or MetaCyc_GHSY_1586_MONOMER.
- beta-D-glucose + fructan ⇌ fructan + sucrose in the intracellular. MNXR37171_i (EC 2.4.1.10), encoded by MetaCyc_GHSY_1554_MONOMER or MetaCyc_GHSY_1586_MONOMER.
- fructan + H2O ⇌ a fructooligosaccharide in the intracellular. MNXR61719_i (EC 3.2.1.65), encoded by MetaCyc_GHSY_1555_MONOMER or MetaCyc_GHSY_1592_MONOMER.
- beta-D-glucose + 6-kestotriose ⇌ 2 sucrose in the intracellular. MNXR63191_i (EC 2.4.1.10), encoded by MetaCyc_GHSY_1554_MONOMER or MetaCyc_GHSY_1586_MONOMER.
- H(+) + alpha-D-galactose 1-phosphate(2-) + ADP ⇌ ATP + alpha-D-galactose in the intracellular. MNXR20373_i (EC 2.7.1.6), encoded by MetaCyc_GHSY_688_MONOMER.
- beta-D-galactose ⇌ alpha-D-galactose in the intracellular. MNXR8754_i (EC 5.1.3.3, 5.1.3.-), encoded by MetaCyc_GHSY_1190_MONOMER or MetaCyc_GHSY_1857_MONOMER.
- stachyose + H2O ⇌ alpha-D-galactose + raffinose in the intracellular. MNXR21524_i (EC 3.2.1.22), encoded by MetaCyc_GHSY_457_MONOMER or MetaCyc_GHSY_2753_MONOMER.
- A + alpha-D-galactose ⇌ H2O + alpha-D-galactoside in the intracellular. MNXR62547_i (EC 3.2.1.22), encoded by MetaCyc_GHSY_457_MONOMER or MetaCyc_GHSY_2753_MONOMER.
- H2O + XXLG xyloglucan oligosaccharide ⇌ beta-D-galactose + XXXG xyloglucan oligosaccharide in the intracellular. MNXR22116_i (EC 3.2.1.23), encoded by MetaCyc_GHSY_1900_MONOMER or MetaCyc_GHSY_2169_MONOMER.
- H2O + a beta-D-galactoside ⇌ beta-D-galactose + a non galactosylated galactose acceptor in the intracellular. MNXR61701_i (EC 3.2.1.23), encoded by MetaCyc_GHSY_1900_MONOMER or MetaCyc_GHSY_2169_MONOMER.
- 2 H2O + XLLG xyloglucan oligosaccharide ⇌ 2 beta-D-galactose + XXXG xyloglucan oligosaccharide in the intracellular. MNXR22118_i (EC 3.2.1.23), encoded by MetaCyc_GHSY_1900_MONOMER or MetaCyc_GHSY_2169_MONOMER.
- H2O + XLXG xyloglucan oligosaccharide ⇌ beta-D-galactose + XXXG xyloglucan oligosaccharide in the intracellular. MNXR22117_i (EC 3.2.1.23), encoded by MetaCyc_GHSY_1900_MONOMER or MetaCyc_GHSY_2169_MONOMER.
- H(+) + methanol + salicylate ⇌ methyl salicylate + H2O in the intracellular. MNXR24752_i (EC 3.1.1.1), encoded by MetaCyc_GHSY_2300_MONOMER or MetaCyc_GHSY_2970_MONOMER or MetaCyc_GHSY_5044_MONOMER.
- H2O + methyl (-)-jasmonate ⇌ H(+) + methanol + jasmonate in the intracellular. MNXR62209_i (EC 3.1.1.1), encoded by MetaCyc_GHSY_2300_MONOMER or MetaCyc_GHSY_2970_MONOMER or MetaCyc_GHSY_5044_MONOMER.
- H(+) + methanol + indole-3-acetate ⇌ methyl indole-3-acetate + H2O in the intracellular. MNXR21002_i (EC 3.1.1.1), encoded by MetaCyc_GHSY_2300_MONOMER or MetaCyc_GHSY_2970_MONOMER or MetaCyc_GHSY_5044_MONOMER.
- (6S)-5,6,7,8-tetrahydrofolate + N-formylmethionyl-tRNA(fMet) ⇌ 10-formyltetrahydrofolate(2-) + L-methionyl-tRNA(fMet) in the intracellular. MNXR62026_i (EC 2.1.2.9), encoded by MetaCyc_GHSY_4239_MONOMER.
- 2 H2O + CTP(3-) ⇌ H(+) + 2 H(+) + CMP + 2 phosphate in the intracellular. MNXR9881_i (EC 3.6.1.5), no gene assigned.
- isocitrate(3-) ⇌ citrate in the intracellular. citrate hydroxymutase (EC 4.2.1.3), encoded by BMQ_2557.
- (2S)-2-isopropylmalate(2-) ⇌ (2R,3S)-3-isopropylmalate(2-) in the intracellular. 3-isopropylmalate dehydratase (EC 4.2.1.33), encoded by BMQ_4695 or BMQ_4694 or MetaCyc_GHSY_4694_MONOMER or MetaCyc_GHSY_4695_MONOMER.
- a pseudouridine2605 in 23S rRNA ⇌ a 23S rRNA uridine2605 in the intracellular. MNXR9199_i (EC 5.4.99.22), encoded by MetaCyc_GHSY_504_MONOMER or MetaCyc_GHSY_524_MONOMER.
- ATP + cob(I)yrinate a,c-diamide ⇌ adenosylcob(III)yrinate a,c-diamide + triphosphate(4-) in the intracellular. MNXR62102_i (EC 2.5.1.17), encoded by MetaCyc_GHSY_2001_MONOMER or MetaCyc_GHSY_2607_MONOMER.
- a 23S rRNA pseudouridine955/2504/2580 ⇌ a 23S rRNA uridine955/2504/2580 in the intracellular. MNXR21745_i (EC 5.4.99.24), encoded by MetaCyc_GHSY_504_MONOMER or MetaCyc_GHSY_524_MONOMER.
- a 23S rRNA pseudouridine2604 ⇌ a uridine2604 in 23S rRNA in the intracellular. MNXR9198_i (EC 5.4.99.21), encoded by MetaCyc_GHSY_504_MONOMER or MetaCyc_GHSY_524_MONOMER.
- a 23S rRNA pseudouridine1911/1915/1917 ⇌ a 23S rRNA uridine1911/1915/1917 in the intracellular. MNXR21744_i (EC 5.4.99.23), encoded by MetaCyc_GHSY_504_MONOMER or MetaCyc_GHSY_524_MONOMER.
- 2 H2O + 2 a phenoxyl radical of a phenolic donor ⇌ a phenolic donor + hydrogen peroxide in the intracellular. MNXR20621_i (EC 1.11.1.7), encoded by MetaCyc_GHSY_415_MONOMER.
- a (R)-3-hydroxylignoceroyl-[acp] ⇌ a trans-tetracos-2-enoyl-[acp] + H2O in the intracellular. MNXR24544_i (EC 2.3.1.-), no gene assigned.
- a tRNA pseudouridine38-40 ⇌ a tRNA uridine38-40 in the intracellular. MNXR48354_i (EC 5.4.99.12), encoded by MetaCyc_GHSY_730_MONOMER or MetaCyc_GHSY_4148_MONOMER or MetaCyc_GHSY_169_MONOMER.
- a (R)-3-hydroxyarachidoyl-[acp] ⇌ a trans-eicos-2-enoyl-[acp] + H2O in the intracellular. MNXR24494_i (EC 2.3.1.-), no gene assigned.
- GlcNAc-1,6-anhMurNAc-L-Ala-γ-D-Glu-DAP-D-Ala + H2O ⇌ N-acetyl-β-D-glucosamine(anhydrous)-N-acetylmuramate + L-alanyl-gamma-D-glutamyl-meso-diaminopimelate-D-alanine in the intracellular. MNXR24228_i (EC 3.5.1.28), encoded by MetaCyc_GHSY_173_MONOMER or MetaCyc_GHSY_1029_MONOMER or MetaCyc_GHSY_1063_MONOMER or MetaCyc_GHSY_2071_MONOMER or MetaCyc_GHSY_2074_MONOMER or MetaCyc_GHSY_3037_MONOMER or MetaCyc_GHSY_3141_MONOMER or MetaCyc_GHSY_4097_MONOMER or MetaCyc_GHSY_4629_MONOMER.
- H(+) + ADP + L-ribulose 5-phosphate(2-) ⇌ ATP + L-ribulose in the intracellular. MNXR5448_i (EC 2.7.1.16), no gene assigned.
- L-ribulose ⇌ L-arabinopyranose in the intracellular. MNXR5440_i (EC 5.3.1.4), encoded by MetaCyc_GHSY_3540_MONOMER.
- a cis-Δ3-decenoyl-[acp] ⇌ a trans-Δ2-decenoyl-[acp] in the intracellular. MNXR20037_i (EC 5.3.3.14), no gene assigned.
- H2O + 1,2-diacyl-sn-glycerol 3-diphosphate ⇌ H(+) + a 1,2-diacylglycerol-3-phosphate + phosphate in the intracellular. 1,2-diacyl-sn-glycerol-3-diphosphate phosphohydrolase (EC 3.1.3.81), encoded by MetaCyc_GHSY_594_MONOMER or MetaCyc_GHSY_2731_MONOMER or MetaCyc_GHSY_4028_MONOMER or MetaCyc_GHSY_4859_MONOMER or MetaCyc_GHSY_5026_MONOMER.
- H2O + Asn-tRNA(Asn) ⇌ 2 H(+) + L-asparagine zwitterion + tRNA(Asn) in the intracellular. MNXR62606_i (EC 3.1.1.29), encoded by MetaCyc_GHSY_72_MONOMER.
- an AP(apurinic or apyrimidinic) site created by glycosylic bond cleavage ⇌ AP site removed from DNA in the intracellular. MNXR19648_i (EC 3.1.21.2), encoded by MetaCyc_GHSY_4534_MONOMER.
- H2O + 3-trans,5-cis-tetradecadienoyl-CoA ⇌ H(+) + CoA + 3-trans,5-cis-tetradecadienoate in the intracellular. MNXR63918_i (EC 3.1.2.-), no gene assigned.
- 3-trans,5-cis-tetradecadienoyl-CoA ⇌ 2-trans,5-cis-tetradecadienoyl-CoA in the intracellular. MNXR63919_i, no gene assigned.
- H2O + 2-trans,5-cis-tetradecadienoyl-CoA ⇌ 3-hydroxy-5-cis-tetradecenoyl-CoA in the intracellular. MNXR24269_i, encoded by MetaCyc_GHSY_5007_MONOMER.
- H2O + N-substituted aminoacyl-tRNA ⇌ an N-substituted amino acid + polynucleotide in the intracellular. MNXR61873_i (EC 3.1.1.29), encoded by MetaCyc_GHSY_72_MONOMER.
- (6R)-5,10-methenyltetrahydrofolate + ADP + phosphate ⇌ (6S)-5-formyltetrahydrofolate(2-) + ATP in the intracellular. MNXR2316_i (EC 6.3.3.2), encoded by MetaCyc_GHSY_4506_MONOMER.
- 5S rRNA precursor + 2 H2O ⇌ a mature 5S-rRNA + 2 oligonucleotide in the intracellular. MNXR61658_i (EC 3.1.26.8), encoded by MetaCyc_GHSY_59_MONOMER.
- an insertion sequence element IS30 ⇌ an insertion sequence IS30 with integrated transposon in the intracellular. MNXR24206_i (EC 2.7.7.-), encoded by MetaCyc_GHSY_5505_MONOMER or MetaCyc_GHSY_5510_MONOMER or MetaCyc_GHSY_5561_MONOMER.
- ATP + double-stranded DNA ⇌ a negatively supercoiled DNA + ADP + phosphate in the intracellular. MNXR61838_i (EC 5.99.1.3), encoded by MetaCyc_GHSY_5_MONOMER or MetaCyc_GHSY_6_MONOMER.
- a negatively supercoiled DNA ⇌ a relaxed DNA in the intracellular. MNXR20040_i (EC 5.99.1.2), encoded by MetaCyc_GHSY_1951_MONOMER or MetaCyc_GHSY_2543_MONOMER or MetaCyc_GHSY_2544_MONOMER or MetaCyc_GHSY_1945_MONOMER or MetaCyc_GHSY_2230_MONOMER or MetaCyc_GHSY_4202_MONOMER.
- a DNA segment ⇌ a DNA segment in reverse orientation in the intracellular. MNXR24194_i (EC 5.99.1.-), encoded by MetaCyc_GHSY_5462_MONOMER.
- (S)-methylmalonyl-CoA ⇌ (R)-methylmalonyl-CoA in the intracellular. MNXR62032_i (EC 5.1.99.1), encoded by MetaCyc_GHSY_4427_MONOMER.
- phenylacetaldehyde ⇌ styrene oxide in the intracellular. Styrene-oxide isomerase (EC 5.3.99.-, 5.3.99.7), no gene assigned.
- H(+) + N-carbamoylglycine ⇌ hydantoin + H2O in the intracellular. MNXR10991_i (EC 3.5.2.2), encoded by MetaCyc_GHSY_4422_MONOMER.
- H2O + a tRNA precursor ⇌ mature tRNA + a single-stranded oligoribonucleotide in the intracellular. MNXR61653_i (EC 3.1.26.11), encoded by MetaCyc_GHSY_4416_MONOMER.
- a 3' half-tRNA molecule with a hydroxyl on its 5' end ⇌ a ligated tRNA in the intracellular. MNXR24190_i (EC 6.5.1.-), encoded by MetaCyc_GHSY_746_MONOMER or MetaCyc_GHSY_4839_MONOMER.
- DNA combined with exogenous DNA to form a recombinational junction ⇌ resolution of recombinational junction formation of two intact strands in the intracellular. MNXR19655_i (EC 3.1.22.4), encoded by MetaCyc_GHSY_4609_MONOMER.
- single-stranded DNA ⇌ a short RNA Segment in the intracellular. MNXR63873_i (EC 2.7.7.-), encoded by MetaCyc_GHSY_4543_MONOMER.
- 3-oxo-24-ethyl-cholest-5-ene ⇌ 3-oxo-24-ethyl-cholest-4-ene in the intracellular. MNXR22368_i (EC 5.3.3.1), no gene assigned.
- H(+) + D-xylulose 5-phosphate(2-) + ADP ⇌ ATP + D-xylulose in the intracellular. MNXR5372_i (EC 2.7.1.17), encoded by MetaCyc_GHSY_1865_MONOMER or MetaCyc_GHSY_3542_MONOMER.
- aldehydo-D-xylose ⇌ D-xylulose in the intracellular. MNXR32942_i (EC 5.3.1.5), encoded by MetaCyc_GHSY_1864_MONOMER.
- an N-acyl-D-mannosamine ⇌ an N-acyl-D-glucosamine in the intracellular. MNXR20571_i (EC 5.1.3.8), encoded by MetaCyc_GHSY_3492_MONOMER.
- cholest-4-en-3-one ⇌ cholest-5-en-3-one in the intracellular. MNXR22310_i (EC 5.3.3.1), no gene assigned.
- a DNA containing a apyrimidinic site ⇌ a damaged DNA pyrimidine in the intracellular. MNXR24138_i (EC 4.2.99.18), encoded by MetaCyc_GHSY_1400_MONOMER or MetaCyc_GHSY_3465_MONOMER.
- a 3'-terminal unsaturated sugar + a 5'-phosphopolynucleotide ⇌ a DNA containing abasic site in the intracellular. MNXR20028_i (EC 4.2.99.18), encoded by MetaCyc_GHSY_1400_MONOMER or MetaCyc_GHSY_3465_MONOMER.
- H2O + a protein-L-tyrosine phosphate ⇌ a [protein]-L-tyrosine + phosphate in the intracellular. MNXR20666_i (EC 3.1.3.48), encoded by MetaCyc_GHSY_371_MONOMER or MetaCyc_GHSY_1142_MONOMER or MetaCyc_GHSY_5163_MONOMER.
- H(+) + ADP + a protein-L-tyrosine phosphate ⇌ ATP + a [protein]-L-tyrosine in the intracellular. MNXR19561_i (EC 2.7.10.1, 2.7.10.2), encoded by MetaCyc_GHSY_1105_MONOMER.
- H2O + mannan ⇌ mannotetraose in the intracellular. MNXR61726_i (EC 3.2.1.78), encoded by MetaCyc_GHSY_1126_MONOMER.
- D-galacturonate ⇌ D-tagaturonate in the intracellular. MNXR2850_i (EC 5.3.1.12), encoded by MetaCyc_GHSY_3434_MONOMER.
- H(+) + a kanamycin-3-phosphate + ADP ⇌ kanamycins + ATP in the intracellular. MNXR20475_i (EC 2.7.1.95), encoded by MetaCyc_GHSY_2360_MONOMER.
- CMP + H2O ⇌ cytidine + phosphate in the intracellular. RXN-14026, no gene assigned.
- amino-parathion: C10H16NO3PS + H2O ⇌ H(+) + diethylthiophosphate + 4-aminophenol in the intracellular. AMINOPARATHION-PHOSPHATASE-RXN, encoded by MetaCyc_GHSY_3422_MONOMER.
- H2O + 7H-purine ⇌ 2 H(+) + 8-hydroxypurine in the intracellular. MNXR23438_i, no gene assigned.
- H2O + parathion-methyl ⇌ 2 H(+) + dimethylthiophosphate + 4-nitrophenolate in the intracellular. MNXR23433_i (EC 3.1.8.1), encoded by MetaCyc_GHSY_3422_MONOMER.
- H2O + an (S)-2-haloacid ⇌ (R)-2-hydroxyacid + halide in the intracellular. MNXR61477_i (EC 3.8.1.10, 3.8.1.2), encoded by MetaCyc_GHSY_1007_MONOMER or MetaCyc_GHSY_2059_MONOMER.
- beta-lactam + H2O ⇌ a substituted β-amino acid in the intracellular. beta-Lactamhydrolase (EC 3.5.2.6), encoded by MetaCyc_GHSY_607_MONOMER or MetaCyc_GHSY_766_MONOMER or MetaCyc_GHSY_1731_MONOMER or MetaCyc_GHSY_1736_MONOMER or MetaCyc_GHSY_2435_MONOMER or MetaCyc_GHSY_3358_MONOMER.
- 2 H(+) + (5R)-5,6-dihydro-5-(thymidin-7-yl)thymidine (in DNA) ⇌ thymidylyl-(3'-5')-thymidylate (in DNA) in the intracellular. MNXR21193_i (EC 4.1.99.14), encoded by MetaCyc_GHSY_2226_MONOMER.
- H(+) + CoA + penicillin K + L-2-aminoadipate ⇌ isopenicillin N(1-) + H2O + octanoyl-CoA(4-) in the intracellular. MNXR23466_i (EC 2.3.1.164), encoded by MetaCyc_GHSY_2178_MONOMER.
- H2O + adenosylcobalamin 5'-phosphate ⇌ adenosylcobalamin + phosphate in the intracellular. MNXR9339_i (EC 3.1.3.73), encoded by MetaCyc_GHSY_1999_MONOMER.
- H2O + benzyl-6-hydroxy-2-cyclohexene-on-oyl ⇌ H(+) + benzyl alcohol + 6-hydroxy-2-cyclohexen-one-carboxylate in the intracellular. MNXR22022_i (EC 3.1.1.1), encoded by MetaCyc_GHSY_2300_MONOMER or MetaCyc_GHSY_2970_MONOMER or MetaCyc_GHSY_5044_MONOMER.
- H2O + salicyl-6-hydroxy-2-cyclohexene-on-oyl ⇌ H(+) + salicyl alcohol + 6-hydroxy-2-cyclohexen-one-carboxylate in the intracellular. MNXR22021_i (EC 3.1.1.1), encoded by MetaCyc_GHSY_2300_MONOMER or MetaCyc_GHSY_2970_MONOMER or MetaCyc_GHSY_5044_MONOMER.
- H(+) + GMP(3-) + adenosylcobalamin 5'-phosphate ⇌ adenosylcobinamide-GDP + alpha-ribazole 5'-phosphate(2-) in the intracellular. MNXR11325_i (EC 2.7.8.26), encoded by MetaCyc_GHSY_1998_MONOMER.
- cleaved repressor LexA ⇌ repressor LexA in the intracellular. MNXR19906_i (EC 3.4.21.88), encoded by MetaCyc_GHSY_4092_MONOMER.
- H2O + phosphatidylglycerophosphate (1-octadecenoyl(9Z), 2-palmitoyl) ⇌ phosphate + 1-18:1-2-16:0-phosphatidylglycerol in the intracellular. MNXR62919_i (EC 3.1.3.27), encoded by MetaCyc_GHSY_749_MONOMER or MetaCyc_GHSY_4979_MONOMER.
- ADP + single-stranded DNA + phosphate ⇌ a supercoiled duplex DNA + ATP in the intracellular. MNXR63871_i, encoded by MetaCyc_GHSY_294_MONOMER or MetaCyc_GHSY_742_MONOMER or MetaCyc_GHSY_2257_MONOMER or MetaCyc_GHSY_4225_MONOMER or MetaCyc_GHSY_4361_MONOMER or MetaCyc_GHSY_4616_MONOMER or MetaCyc_GHSY_5263_MONOMER.
- cyclobutadipyrimidine ⇌ DNA-Adjacent-Pyrimidines in the intracellular. MNXR61929_i (EC 4.1.99.3), encoded by MetaCyc_GHSY_4072_MONOMER.
- a protein with correct disulfide bonds ⇌ a protein with incorrect disulfide bonds in the intracellular. MNXR20038_i (EC 5.3.4.1), encoded by MetaCyc_GHSY_1516_MONOMER.
- ADP + phosphate + 4-(2'-carboxyphenyl)-4-oxobutyryl-CoA ⇌ CoA + 2-succinatobenzoate + ATP in the intracellular. MNXR37688_i (EC 6.2.1.26), encoded by MetaCyc_GHSY_4888_MONOMER.
- S-methyl-5-thio-D-ribulose 1-phosphate(2-) ⇌ 1-methylthio-xylulose 5-phosphate: C6H11O7PS in the intracellular. RXN-14006, no gene assigned.
- H(+) + 3-isopropenyl-6-oxoheptanoate ⇌ 7-hydroxy-4-isopropenyl-7-methyloxepan-2-one in the intracellular. MNXR24096_i (EC 1.14.13.105), no gene assigned.
- (S)-4,5-dihydroxypentane-2,3-dione ⇌ (2S,4S)-2-methyl-2,4-dihydroxydihydrofuran-3-one in the intracellular. MNXR20792_i, no gene assigned.
- H2O + (2S,4S)-2-methyl-2,4-dihydroxydihydrofuran-3-one ⇌ (2S,4S)-2-methyl-2,3,3,4-tetrahydroxytetrahydrofuran in the intracellular. MNXR20794_i, no gene assigned.
- H(+) + picolinate + H2O ⇌ 2-aminomuconic 6-semialdehyde in the intracellular. MNXR56106_i, no gene assigned.
- AMP + RNase II substrate with no poly-A tail ⇌ RNase II poly-A substrate mRNA in the intracellular. MNXR24324_i (EC 3.1.13.1), encoded by MetaCyc_GHSY_1340_MONOMER.
- 2,6-dioxo-6-phenylhexa-3-enoate ⇌ 2,6-Dioxo-6-phenylhexa-3-enoate in the intracellular. MNXR62925_i, no gene assigned.
- 2-Hydroxy-2,4-pentadienoate ⇌ (3Z)-2-oxopent-3-enoate in the intracellular. MNXR63002_i, no gene assigned.
- H(+) + a 3-D-glucosyl-1,2-diacylglycerol + UDP ⇌ UDP-D-glucose(2-) + 1,2-diacyl-sn-glycerol in the intracellular. MNXR61542_i (EC 2.4.1.157), encoded by MetaCyc_GHSY_1671_MONOMER.
- a prenyl-P-P-GlcNAc-ManNAc-P-Gro-(P-Gro)m-(Glc)n + UDP ⇌ a prenyl-P-P-GlcNAc-ManNAc-P-Gro-(P-Gro)n + UDP-D-glucose(2-) in the intracellular. MNXR64194_i (EC 2.4.1.52), no gene assigned.
- a prenyl-P-P-GlcNAc-ManNAc-P-Gro-(P-Gro)n + CDP-glycerol(2-) ⇌ a prenyl-P-P-GlcNAc-ManNAc-P-Gro-(P-Gro)n + CMP in the intracellular. MNXR24798_i (EC 2.7.8.12), encoded by MetaCyc_GHSY_1134_MONOMER or MetaCyc_GHSY_1136_MONOMER.
- an AP(apurinic or apyrimidinic) site created by glycosylic bond cleavage ⇌ a damaged DNA (purine or pyrimidine) in the intracellular. MNXR24139_i (EC 3.2.2.23), encoded by MetaCyc_GHSY_4763_MONOMER.
- N(6)-acetyl-L-lysine zwitterion + a deacetylated histone ⇌ an acetylated histone in the intracellular. MNXR19964_i (EC 3.5.1.98), encoded by MetaCyc_GHSY_1091_MONOMER.
- ADP-D-ribosyl-(dinitrogen reductase) ⇌ a dinitrogen reductase + ADP-D-ribose in the intracellular. MNXR19817_i (EC 3.2.2.24), encoded by MetaCyc_GHSY_2744_MONOMER.
- H2O + 1,6-anhydro-N-acetyl-beta-muramate + ATP ⇌ H(+) + N-acetyl-beta-muramate 6-phosphate + ADP in the intracellular. ATP:1,6-anhydro-N-acetylmuramate 6-phosphotransferase (EC 2.7.1.170), encoded by MetaCyc_GHSY_1016_MONOMER.
- beta-D-ribopyranose ⇌ beta-D-ribose in the intracellular. D-ribose pyranase (EC 5.-.-.-, 5.4.99.-, 5.5.1.n1), encoded by MetaCyc_GHSY_923_MONOMER.
- a (R)-3-hydroxycerotoyl-[acp] ⇌ a trans-hexacos-2-enoyl-[acp] + H2O in the intracellular. MNXR20822_i (EC 2.3.1.-), no gene assigned.
- H(+) + 6-O-(1-glycerylphosphonato)-N-acetyl-beta-D-mannosaminyl-(1->4)-N-acetyl-beta-D-glucosaminyl undecaprenyl diphosphate + CMP ⇌ N-acetyl-beta-D-mannosaminyl-(1->4)-N-acetyl-D-glucosaminyl undecaprenyl diphosphate + CDP-glycerol(2-) in the intracellular. MNXR64193_i (EC 2.7.8.-), encoded by MetaCyc_GHSY_1134_MONOMER.
- CDP-glycerol(2-) + poly(glycerol phosphate) ⇌ CMP + poly(glycerol phosphate) in the intracellular. MNXR19591_i (EC 2.7.8.12), encoded by MetaCyc_GHSY_1134_MONOMER or MetaCyc_GHSY_1136_MONOMER.
- (S)-4,5-dihydroxypentane-2,3-dione ⇌ (2R,4S)-2-methyl-2,4-dihydroxydihydrofuran-3-one in the intracellular. MNXR62124_i, no gene assigned.
- H2O + (2R,4S)-2-methyl-2,4-dihydroxydihydrofuran-3-one ⇌ (2R,4S)-2-methyltetrahydrofuran-2,3,3,4-tetrol in the intracellular. MNXR62125_i, no gene assigned.
- H(+) + N-acetyl-D-glucosamine 6-phosphate + ADP ⇌ N-acetyl-beta-D-glucosamine + ATP in the intracellular. MNXR20567_i (EC 2.7.1.59), encoded by MetaCyc_GHSY_4501_MONOMER.
- H(+) + serine zwitterion + phosphate ⇌ H(+) + O-phosphonatooxyserine(2-) + H2O in the intracellular. MNXR56429_i (EC 3.1.3.3), encoded by MetaCyc_GHSY_232_MONOMER or MetaCyc_GHSY_236_MONOMER.
- peptidylproline (ω = 180) ⇌ peptidylproline (ω = 0) in the intracellular. MNXR49336_i (EC 5.2.1.8), encoded by MetaCyc_GHSY_579_MONOMER or MetaCyc_GHSY_2051_MONOMER or MetaCyc_GHSY_4381_MONOMER or MetaCyc_GHSY_4692_MONOMER.
- a tRNA pseudouridine32 ⇌ a tRNA uridine32 in the intracellular. MNXR9193_i (EC 5.4.99.28), encoded by MetaCyc_GHSY_504_MONOMER or MetaCyc_GHSY_524_MONOMER.
- a 23S rRNA pseudouridine2457 ⇌ a 23S rRNA uridine2457 in the intracellular. MNXR9197_i (EC 5.4.99.20), encoded by MetaCyc_GHSY_504_MONOMER or MetaCyc_GHSY_524_MONOMER.
- glycine + L-tyrosine zwitterion + L-aspartate(1-) + L-lysinium(1+) + L-threonine zwitterion + L-isoleucine zwitterion + L-leucine zwitterion + L-valine zwitterion + L-argininium(1+) + L-asparagine zwitterion + glutamate(1-) + L-glutamine zwitterion + L-proline + L-histidine zwitterion + L-alanine zwitterion + L-serine + L-cysteine zwitterion + L-methionine zwitterion + L-phenylalanine + L-tryptophan zwitterion + AMP + GMP(3-) + CMP + UMP(2-) + dAMP + dGMP(2-) + dCMP(2-) + dTMP + glycogen + ATP → ADP + phosphate + biomass in the biomass. BIOMASS_REACTION, no gene assigned.
- H2O + beta-D-fructofuranoside ⇌ beta-D-fructofuranose + beta-D-fructofuranoside in the intracellular. MNXR63848_i (EC 3.2.1.26), encoded by MetaCyc_GHSY_1584_MONOMER or MetaCyc_GHSY_3860_MONOMER.
- ATP + long chain polyphosphate ⇌ long chain polyphosphate + ADP in the intracellular. MNXR20651_i (EC 2.7.4.1), encoded by MetaCyc_GHSY_1320_MONOMER.
- H(+) + 5-(methylsulfanyl)-2,3-dioxopentyl phosphate(2-) ⇌ 5-(methylsulfanyl)-2,3-dioxopentyl phosphate(2-) in the intracellular. MNXR20759_i (EC 5.3.2.5), encoded by MetaCyc_GHSY_1250_MONOMER or MetaCyc_GHSY_2498_MONOMER.
- (R)-3-hydroxybutanoate + a poly-β-hydroxybutyrate ⇌ H2O + a poly-β-hydroxybutyrate in the intracellular. MNXR61633_i (EC 3.1.1.75), encoded by MetaCyc_GHSY_475_MONOMER or MetaCyc_GHSY_1848_MONOMER or MetaCyc_GHSY_3391_MONOMER.
- polypeptide ⇌ 2 polypeptide in the intracellular. MNXR19827_i (EC 3.4.11.-, 3.4.11.2, 3.4.21.-), encoded by MetaCyc_GHSY_5252_MONOMER.